# 3α,7β,9α,13α,23α,28α-hexahydroxy-Lithocholate secondary bile acid biosynthesis (hdh operon) (SMP0690341)

Organism: Escherichia coli
Category: Metabolite Pathway / Metabolic
Propagated by homology from SMP0650429

## Summary
The biosynthesis of ursocholic acid, a secondary bile acid, is closely associated with the enzymatic activities encoded by the hdh operon in Clostridium absonum. This operon includes two contiguous genes: hdhA, encoding the 7α-hydroxysteroid dehydrogenase (7α-HSDH), and hdhB, coding for the 7β-hydroxysteroid dehydrogenase (7β-HSDH). The process begins with the enzyme 7α-HSDH, which catalyzes the oxidation of cholic acid (CA) at the 7α-hydroxy position, converting it into a 7-keto intermediate. Subsequently, the 7β-HSDH reduces this keto intermediate, but in a stereoselective manner that introduces a 7β-hydroxy group, resulting in the formation of ursocholic acid. The operon appears to be co-regulated, facilitating a coordinated response to bile acids, with promoter and regulatory sequences identified upstream of hdhA and hdhB. The biosynthetic pathway mediated by this operon exemplifies a stereospecific transformation that alters the aromatic configuration of bile acids, enabling bacteria like C. absonum to produce functionally diverse secondary bile acids such as ursocholic acid, which play pivotal roles in host-microbiome interactions and possess potential therapeutic properties.